One subsystem of SRR9274984.asm1 (Gibbons-Lab/2021_microbiome_course_data), a genome-scale metabolic model of an organism or community that the file does not name: 3 reactions and 2 genes.
The model file names no subsystems; reactions are grouped by the subsystem or pathway that their identifiers have in BiGG, VMH, KEGG or MetaCyc, so a group may be only a fragment of its pathway.

1. UDP-N-acetylglucosamine diphosphorylase
   N-Acetyl-D-glucosamine 1-phosphate + UTP + H+ => Diphosphate + UDP-N-acetyl-D-glucosamine  (cytosol)
   Genes: k141_46_72

2. UDP-N-acetylglucosamine 1-carboxyvinyltransferase
   Phosphoenolpyruvate + UDP-N-acetyl-D-glucosamine => Phosphate + UDP-N-acetyl-3-O-(1-carboxyvinyl)-D-glucosamine  (cytosol)
   Genes: k141_13_24

3. UDP-N-acetylglucosamine-N-acetylmuramyl-(pentapeptide)pyrophosphoryl-undecaprenol N-acetylglucosamine transferase
   Undecaprenyl-diphospho-N-acetylmuramoyl-L-alanyl-gamma-D-glutamyl-L-lysyl-D-alanyl-D-alanine + UDP-N-acetyl-D-glucosamine <=> Undecaprenyl-diphospho-N-acetylmuramoyl-(N-acetylglucosamine)-L-alanyl-gamma-D-glutamyl-L-lysyl-D-alanyl-D-alanine + UDP + H+  (cytosol)

Genes: k141_13_24, k141_46_72

Subsystem: Cell Wall/Membrane/Envelope Metabolism